Naphthalene degradation in Bacillus thuringiensis serovar thuringiensis str. IS5056
Subsystem of Path2Models BMID000000142740, a genome-scale metabolic model of Bacillus thuringiensis serovar thuringiensis str. IS5056. It holds 2 reactions and 2 genes.
The model assigns no subsystems; reactions are grouped by the KEGG pathway of their KEGG reaction, so a group may be only a fragment of its pathway. Arrows are two-way because the pipeline did not curate directions.

- H(+) + NADH(2-) + 1-naphthaldehyde <=> (1-naphthyl)methanol + NAD(+) in the intracellular. 1-hydroxymethylnaphthalene:NAD+ oxidoreductase (EC 1.1.1.1), encoded by H175_ch2218 or H175_ch4457. KEGG R06917.
- H(+) + NADH(2-) + 2-naphthaldehyde <=> (2-naphthyl)methanol + NAD(+) in the intracellular. (2-naphthyl)methanol:NAD+ oxidoreductase (EC 1.1.1.1, 1.1.1.90), encoded by H175_ch2218 or H175_ch4457. KEGG R06927.